De Novo Triacylglycerol Biosynthesis TG(i-22:0/22:0/14:0) (PW150633)

Organism: Mus musculus
Category: Metabolic
Propagated by homology from PW042805

Summary:
A triglyceride (TG, triacylglycerol, TAG, or triacylglyceride) is an ester derived from glycerol and three fatty acids. Triglycerides are the main constituents of body fat in humans and other animals, as well as vegetable fat. They are also present in the blood to enable the bidirectional transference of adipose fat and blood glucose from the liver, and are a major component of human skin oils. (Wikipedia) De novo biosynthesis of triglycerides is also known as the phosphatidic acid pathway, and it is mainly associated with the liver and adipose tissue. All membrane-localized enzymes are coloured dark green in the image. First, dihydroxyacetone phosphate (or glycerone phosphate) from glycolysis is used by the cytosolic enzyme glycerol-3-phosphate dehydrogenase [NAD(+)] to synthesize sn-glycerol 3-phosphate. Second, the mitochondrial outer membrane enzyme glycerol-3-phosphate acyltransferase esterifies an acyl-group to the sn-1 position of sn-glycerol 3-phosphate to form 1-acyl-sn-glycerol 3-phosphate (lysophosphatidic acid or LPA). The next three steps are localized to the endoplasmic reticulum membrane. The enzyme 1-acyl-sn-glycerol-3-phosphate acyltransferase converts LPA into phosphatidic acid (1,2-diacyl-sn-glycerol 3-phosphate) by esterifying an acyl-group to the sn-2 position of the glycerol backbone. Next, magnesium-dependent phosphatidate phosphatase catalyzes the conversion of phosphatidic acid into diacylglycerol. Last, the enzyme diacylglycerol O-acyltransferase synthesizes triacylglycerol from diacylglycerol and a fatty acyl-CoA.

Reactions among these elements:
1. Dihydroxyacetone phosphate + NADH => Glycerol 3-phosphate + NAD; catalysed by Glycerol-3-phosphate dehydrogenase [NAD(+)], cytoplasmic (Gpd1)
2. Isodocosanoyl-CoA + Glycerol 3-phosphate => Coenzyme A + LysoPA(i-22:0/0:0); catalysed by Glycerol-3-phosphate acyltransferase (Gpam)
3. LysoPA(i-22:0/0:0) + Docosanoyl-CoA => Coenzyme A + PA(i-22:0/22:0); catalysed by 1-Acyl-sn-glycerol-3-phosphate acyltransferase
4. PA(i-22:0/22:0) + Water => DG(i-22:0/22:0/0:0) + Phosphate; catalysed by Phosphatidate phosphatase
5. DG(i-22:0/22:0/0:0) + Tetradecanoyl-CoA  => TG(i-22:0/22:0/14:0) + Coenzyme A; catalysed by Diacylglycerol O-acyltransferase

Proteins:
Glycerol-3-phosphate dehydrogenase [NAD(+)], cytoplasmic (Gpd1, P13707)

Metabolites:
Coenzyme A; DG(i-22:0/22:0/0:0); Dihydroxyacetone phosphate; Docosanoyl-CoA; Glycerol 3-phosphate; Hydrogen Ion; Isodocosanoyl-CoA; LysoPA(i-22:0/0:0); NAD; NADH; PA(i-22:0/22:0); Phosphate; Tetradecanoyl-CoA ; TG(i-22:0/22:0/14:0); Water